superpathway of fermentation (Chlamydomonas reinhardtii) in Bilophila wadsworthia ATCC 49260
Subsystem of Generated by homology with MetaCyc database (JunGeng/Microbiota-D3), a genome-scale metabolic model of Bilophila wadsworthia ATCC 49260. It holds 4 reactions and 15 genes.

1. acetate kinase, EC 2.7.2.1
   acetate + ATP ⇌ acetyl phosphate + ADP  (system)
   Genes: WP_005027014.1 or WCP94_RS14875
   Rhea 11355; KEGG R00315

2. phosphate acetyltransferase;phosphotransacetylase, EC 2.3.1.8
   acetyl-CoA + phosphate ⇌ acetyl phosphate + CoA  (system)
   Genes: WP_029434922.1 or WP_029436478.1
   Rhea 19524; KEGG R00230

3. acetaldehyde dehydrogenase (acylating);acetaldehyde dehydrogenase (acetylating);acylating aldehyde dehydrogenase, EC 1.2.1.10
   acetaldehyde + CoA + NAD+ ⇌ acetyl-CoA + NADH + H+  (system)
   Genes: adhE
   Rhea 23291; KEGG R00228

4. Fe hydrogenase;Ech hydrogenase, EC 1.12.7.2
   H2 + 2 Oxidized-ferredoxins ⇌ 2 H+ + 2 Reduced-ferredoxins  (system)
   Genes: WCP94_RS06000 or WP_005028006.1 or WP_005028007.1 or WP_005028008.1 or WCP94_RS07880 or WCP94_RS07890 or WCP94_RS07895 or WP_005028444.1 or WP_029436748.1 or WP_029436749.1
   Rhea 17448; KEGG R00019

Genes: WP_005027014.1, WCP94_RS14875, adhE, WCP94_RS06000, WP_005028006.1, WP_005028007.1, WP_005028008.1, WCP94_RS07880, WCP94_RS07890, WCP94_RS07895, WP_005028444.1, WP_029436748.1, WP_029436749.1, WP_029434922.1, WP_029436478.1